# Sulfur cycle - Chlamydia pecorum P787
KEGG pathway cpec01320
Organism: Chlamydia pecorum P787 (Prokaryotes > Bacteria > Chlamydiota > Chlamydia)
The steps and any description are KEGG's general ones. This genome's genes are matched to them by orthology.
Class: Pathway map

Reactions:
- Sulfite => Hydrogen sulfide. Hydrogen sulfide + 3 NADP+ + 3 H2O <=> Sulfite + 3 NADPH + 3 H+ (R00858, EC 1.8.1.2). Catalysed by sulfite reductase (NADPH) flavoprotein alpha-component: CPE3_0200.
